A KEGG organism pathway
Organism: Mucilaginibacter empetricola (Prokaryotes > Bacteria > Bacteroidota > Mucilaginibacter)
Derived from the reference map by orthology, which does not show that the pathway is active here.
Only part of this genome's gene assignments is listed here.

[Reactions]
Pyruvate => (S)-2-Acetolactate. (S)-2-Acetolactate + CO2 <=> 2 Pyruvate (R00226, EC 2.2.1.6). Catalysed by acetolactate synthase I/III small subunit: ilvN (HDF24_01415).
2-Oxobutanoate => (S)-2-Aceto-2-hydroxybutanoate. Pyruvate + 2-Oxobutanoate <=> (S)-2-Aceto-2-hydroxybutanoate + CO2 (R08648, EC 2.2.1.6). Catalysed by acetolactate synthase I/III small subunit: ilvN.
L-Citrulline + L-Aspartate => N-(L-Arginino)succinate. ATP + L-Citrulline + L-Aspartate <=> AMP + Diphosphate + N-(L-Arginino)succinate (R01954, EC 6.3.4.5). Catalysed by argininosuccinate synthase: argG (HDF24_14980).
L-Threonine => 2-Oxobutanoate. L-Threonine <=> 2-Oxobutanoate + Ammonia (R00996, EC 4.3.1.19). Catalysed by threonine dehydratase: ilvA (HDF24_01465).
L-Methionine => S-Adenosyl-L-methionine. Orthophosphate + Diphosphate + S-Adenosyl-L-methionine <=> ATP + L-Methionine + H2O (R00177, EC 2.5.1.6). Catalysed by S-adenosylmethionine synthetase: metK (HDF24_09300).
(R)-2-Methylmalate => 2-Methylmaleate. (R)-2-Methylmalate <=> 2-Methylmaleate + H2O (R03896, EC 4.2.1.35). Catalysed by 3-isopropylmalate/(R)-2-methylmalate dehydratase small subunit: leuD (HDF24_01455).
2-Methylmaleate => D-erythro-3-Methylmalate. 2-Methylmaleate + H2O <=> D-erythro-3-Methylmalate (R03898, EC 4.2.1.35). Catalysed by 3-isopropylmalate/(R)-2-methylmalate dehydratase small subunit: leuD.
alpha-Isopropylmalate => (2R,3S)-3-Isopropylmalate. (2R,3S)-3-Isopropylmalate <=> alpha-Isopropylmalate (R10170, EC 4.2.1.33). Catalysed by 3-isopropylmalate/(R)-2-methylmalate dehydratase small subunit: leuD.
L-Serine => Pyruvate. L-Serine <=> Pyruvate + Ammonia (R00220, EC 4.3.1.19). Catalysed by threonine dehydratase: ilvA.

This pathway is Biosynthesis of amino acids - Mucilaginibacter empetricola.
KEGG pathway memp01230
Class: Pathway map
